A KEGG organism pathway
Organism: Anoplopoma fimbria (sablefish) (Eukaryotes > Animals > Fishes > other Teleostei) (part 3 of 13)
Projected from a reference pathway through KEGG orthologs, so not all of it need apply to this organism.

## Reaction sequence 16
(7) Xanthine <=> Urate. Xanthine + NAD+ + H2O <=> Urate + NADH + H+ (R02103, EC 1.17.1.4). Catalysed by xanthine dehydrogenase/oxidase: xdh. Alternatively: Xanthine + H2O + Oxygen <=> Urate + Hydrogen peroxide (R02107, EC 1.17.3.2). Catalysed by xanthine dehydrogenase/oxidase: xdh.

## Reaction sequence 17
(1) ADP <=> dADP. dADP + Thioredoxin disulfide + H2O <=> Thioredoxin + ADP (R02017, EC 1.17.4.1). Catalysed by ribonucleoside-diphosphate reductase subunit M1: 129112616, 129113178; ribonucleoside-diphosphate reductase subunit M2: rrm2b (129096794), 129106906, 129106931.
(2) dADP <=> dATP. ATP + dADP <=> ADP + dATP (R01137, EC 2.7.4.6). Catalysed by nucleoside-diphosphate kinase: 129091219, nme7 (129094313), nme4 (129097949), 129098043, nme3 (129098400), nme6 (129107388), 129117066; adenylate/nucleoside-diphosphate kinase: ak9 (129107286).
(3) New starting compound: GDP <=> dGDP. dGDP + Thioredoxin disulfide + H2O <=> GDP + Thioredoxin (R02019, EC 1.17.4.1). Catalysed by ribonucleoside-diphosphate reductase subunit M1: 129112616, 129113178; ribonucleoside-diphosphate reductase subunit M2: rrm2b, 129106906, 129106931.
(4) dGDP <=> dGTP. ATP + dGDP <=> ADP + dGTP (R01857, EC 2.7.4.6). Catalysed by nucleoside-diphosphate kinase: 129091219, nme7, nme4, 129098043, nme3, nme6, 129117066; adenylate/nucleoside-diphosphate kinase: ak9.
(5) New starting compound: CDP <=> dCDP. dCDP + Thioredoxin disulfide + H2O <=> Thioredoxin + CDP (R02024, EC 1.17.4.1). Catalysed by ribonucleoside-diphosphate reductase subunit M1: 129112616, 129113178; ribonucleoside-diphosphate reductase subunit M2: rrm2b, 129106906, 129106931.
(6) dCDP <=> dCTP. ATP + dCDP <=> ADP + dCTP (R02326, EC 2.7.4.6). Catalysed by nucleoside-diphosphate kinase: 129091219, nme7, nme4, 129098043, nme3, nme6, 129117066; adenylate/nucleoside-diphosphate kinase: ak9.
(7) New starting compound: UDP <=> dUDP. dUDP + Thioredoxin disulfide + H2O <=> Thioredoxin + UDP (R02018, EC 1.17.4.1). Catalysed by ribonucleoside-diphosphate reductase subunit M1: 129112616, 129113178; ribonucleoside-diphosphate reductase subunit M2: rrm2b, 129106906, 129106931.
(8) dUDP <=> dUTP. ATP + dUDP <=> ADP + dUTP (R02331, EC 2.7.4.6). Catalysed by nucleoside-diphosphate kinase: 129091219, nme7, nme4, 129098043, nme3, nme6, 129117066; adenylate/nucleoside-diphosphate kinase: ak9.

## Reaction sequence 18 (genes listed for only part of it)
(1) UDP-glucose <=> UDP-glucuronate. UDP-glucose + H2O + 2 NAD+ <=> UDP-glucuronate + 2 NADH + 2 H+ (R00286, EC 1.1.1.22). Catalysed by UDPglucose 6-dehydrogenase: ugdh (129095241).
(2) UDP-glucuronate <=> beta-D-Glucuronoside. UDP-glucuronate + ROH <=> UDP + beta-D-Glucuronoside (R01383, EC 2.4.1.17). Catalysed by glucuronosyltransferase: 129090983, ugt5g1 (129093656), ugt5c1 (129099575), 129099821, 129100466, ugt2b3 (129101044), 129101292, 129101293, 129102746, 129104478, 129107703, 129107710, 129112942, ugt5d1 (129113205).
(3) beta-D-Glucuronoside <=> D-Glucuronate. H2O + beta-D-Glucuronoside <=> D-Glucuronate + Alcohol (R01478, EC 3.2.1.31). Catalysed by beta-glucuronidase: gusb (129113403); klotho: kl (129113467).
(4) D-Glucuronate <=> L-Gulonate. L-Gulonate + NADP+ <=> D-Glucuronate + NADPH + H+ (R01481, EC 1.1.1.2). Catalysed by alcohol dehydrogenase (NADP+): akr1a1b (129094255), akr1a1a (129101819).
(5) L-Gulonate <=> 3-Dehydro-L-gulonate. L-Gulonate + NAD+ <=> 3-Dehydro-L-gulonate + NADH + H+ (R02640, EC 1.1.1.45). Catalysed by L-gulonate 3-dehydrogenase: cryl1 (129105142).
(6) 3-Dehydro-L-gulonate <=> L-Xylulose. Reaction R01905. No gene is listed for this step.
(7) L-Xylulose <=> Xylitol. Xylitol + NADP+ <=> L-Xylulose + NADPH + H+ (R01904, EC 1.1.1.10). Catalysed by L-xylulose reductase: dcxr (129093610).
(8) Xylitol <=> D-Xylulose. Xylitol + NAD+ <=> D-Xylulose + NADH + H+ (R01896, EC 1.1.1.14). Catalysed by L-iditol 2-dehydrogenase: sord (129103459).
(9) D-Xylulose <=> D-Xylulose 5-phosphate. ATP + D-Xylulose <=> ADP + D-Xylulose 5-phosphate (R01639, EC 2.7.1.17). Catalysed by xylulokinase: xylb (129110741).

## Reaction sequence 19 (genes listed for only part of it)
(1) Heparan sulfate <=> (GlcA)2 (GlcN)1 (GlcNAc)1 (LIdoA)1 (S)4. Heparan sulfate + H2O <=> Heparan sulfate + G13034 (R07811, EC 3.2.1.166, 3.2.1.-). Catalysed by heparanase: hpse (129102244); heparanase 2: hpse2 (129092528).
(2) (GlcA)2 (GlcN)1 (GlcNAc)1 (LIdoA)1 (S)4 <=> (GlcA)2 (GlcN)1 (GlcNAc)1 (LIdoA)1 (S)3. G13034 + H2O <=> G13035 + Sulfate (R07812, EC 3.1.6.13). Catalysed by iduronate 2-sulfatase: ids (129090090).
(3) (GlcA)2 (GlcN)1 (GlcNAc)1 (LIdoA)1 (S)3 <=> (GlcA)2 (GlcN)1 (GlcNAc)1 (S)3. G13035 + H2O <=> G13036 + L-Iduronic acid (R07813, EC 3.2.1.76). Catalysed by L-iduronidase: idua (129101289).
(4) (GlcA)2 (GlcN)1 (GlcNAc)1 (S)3 <=> (GlcA)2 (GlcN)1 (GlcNAc)1 (S)2. G13036 + H2O <=> G13037 + Sulfate (R07814, EC 3.10.1.1). Catalysed by N-sulfoglucosamine sulfohydrolase: sgsh (129096450).
(5) (GlcA)2 (GlcN)1 (GlcNAc)1 (S)2 <=> (GlcA)2 (GlcNAc)2 (S)2. Acetyl-CoA + G13037 <=> CoA + G13038 (R07815, EC 2.3.1.78). Catalysed by heparan-alpha-glucosaminide N-acetyltransferase: si:dkey-192p21.6 (129092772), hgsnat (129096223).
(6) (GlcA)2 (GlcNAc)2 (S)2 <=> (GlcA)2 (GlcNAc)1 (S)2. G13038 + H2O <=> G13039 + N-Acetyl-D-glucosamine (R07816, EC 3.2.1.50). Catalysed by alpha-N-acetylglucosaminidase: naglu (129093390).
(7) (GlcA)2 (GlcNAc)1 (S)2 <=> (GlcA)2 (GlcNAc)1 (S)1. Reaction R07817. No gene is listed for this step.
(8) (GlcA)2 (GlcNAc)1 (S)1 <=> (GlcA)1 (GlcNAc)1 (S)1. G13040 + H2O <=> G09660 + D-Glucuronate (R07818, EC 3.2.1.31). Catalysed by beta-glucuronidase: gusb.
(9) (GlcA)1 (GlcNAc)1 (S)1 <=> (GlcA)1 (GlcNAc)1. G09660 + H2O <=> G02632 + Sulfate (R07819, EC 3.1.6.14). Catalysed by N-acetylglucosamine-6-sulfatase: gnsb (129102230), gnsa (129112416).

## Reaction sequence 20
(1) (6Z,9Z,12Z,15Z,18Z,21Z)-Tetracosahexaenoyl-CoA => (2E,6Z,9Z,12Z,15Z,18Z,21Z)-Tetracosaheptaenoyl-CoA. (6Z,9Z,12Z,15Z,18Z,21Z)-Tetracosahexaenoyl-CoA + Oxygen <=> (2E,6Z,9Z,12Z,15Z,18Z,21Z)-Tetracosaheptaenoyl-CoA + Hydrogen peroxide (R07934, EC 1.3.3.6). Catalysed by acyl-CoA oxidase: acox3, acox1.
(2) (2E,6Z,9Z,12Z,15Z,18Z,21Z)-Tetracosaheptaenoyl-CoA => (3R,6Z,9Z,12Z,15Z,18Z,21Z)-3-Hydroxytetracosahexaenoyl-CoA. (3R,6Z,9Z,12Z,15Z,18Z,21Z)-3-Hydroxytetracosahexaenoyl-CoA <=> (2E,6Z,9Z,12Z,15Z,18Z,21Z)-Tetracosaheptaenoyl-CoA + H2O (R07935, EC 4.2.1.119). Catalysed by (3R)-3-hydroxyacyl-CoA dehydrogenase / 3a,7a,12a-trihydroxy-5b-cholest-24-enoyl-CoA hydratase / enoyl-CoA hydratase 2: hsd17b4 (129100775).
(3) (3R,6Z,9Z,12Z,15Z,18Z,21Z)-3-Hydroxytetracosahexaenoyl-CoA => (6Z,9Z,12Z,15Z,18Z,21Z)-3-Oxotetracosahexaenoyl-CoA. (3R,6Z,9Z,12Z,15Z,18Z,21Z)-3-Hydroxytetracosahexaenoyl-CoA + NAD+ <=> (6Z,9Z,12Z,15Z,18Z,21Z)-3-Oxotetracosahexaenoyl-CoA + NADH + H+ (R07936, EC 1.1.1.-). Catalysed by (3R)-3-hydroxyacyl-CoA dehydrogenase / 3a,7a,12a-trihydroxy-5b-cholest-24-enoyl-CoA hydratase / enoyl-CoA hydratase 2: hsd17b4.
(4) (6Z,9Z,12Z,15Z,18Z,21Z)-3-Oxotetracosahexaenoyl-CoA => (4Z,7Z,10Z,13Z,16Z,19Z)-Docosahexaenoyl-CoA. (4Z,7Z,10Z,13Z,16Z,19Z)-Docosahexaenoyl-CoA + Acetyl-CoA <=> CoA + (6Z,9Z,12Z,15Z,18Z,21Z)-3-Oxotetracosahexaenoyl-CoA (R07937, EC 2.3.1.16, 2.3.1.176). Catalysed by acetyl-CoA acyltransferase 1: acaa1, 129116999; sterol carrier protein 2: scp2a (129110650).
(5) New starting compound: (6Z,9Z,12Z,15Z,18Z)-Tetracosapentaenoyl-CoA => (2E,6Z,9Z,12Z,15Z,18Z)-Tetracosahexaenoyl-CoA. (6Z,9Z,12Z,15Z,18Z)-Tetracosapentaenoyl-CoA + Oxygen <=> (2E,6Z,9Z,12Z,15Z,18Z)-Tetracosahexaenoyl-CoA + Hydrogen peroxide (R07950, EC 1.3.3.6). Catalysed by acyl-CoA oxidase: acox3, acox1.
(6) (2E,6Z,9Z,12Z,15Z,18Z)-Tetracosahexaenoyl-CoA => (3R,6Z,9Z,12Z,15Z,18Z)-3-Hydroxytetracosapentaenoyl-CoA. (3R,6Z,9Z,12Z,15Z,18Z)-3-Hydroxytetracosapentaenoyl-CoA <=> (2E,6Z,9Z,12Z,15Z,18Z)-Tetracosahexaenoyl-CoA + H2O (R07951, EC 4.2.1.119). Catalysed by (3R)-3-hydroxyacyl-CoA dehydrogenase / 3a,7a,12a-trihydroxy-5b-cholest-24-enoyl-CoA hydratase / enoyl-CoA hydratase 2: hsd17b4.
(7) (3R,6Z,9Z,12Z,15Z,18Z)-3-Hydroxytetracosapentaenoyl-CoA => (6Z,9Z,12Z,15Z,18Z)-3-Oxotetracosapentaenoyl-CoA. (3R,6Z,9Z,12Z,15Z,18Z)-3-Hydroxytetracosapentaenoyl-CoA + NAD+ <=> (6Z,9Z,12Z,15Z,18Z)-3-Oxotetracosapentaenoyl-CoA + NADH + H+ (R07952, EC 1.1.1.-). Catalysed by (3R)-3-hydroxyacyl-CoA dehydrogenase / 3a,7a,12a-trihydroxy-5b-cholest-24-enoyl-CoA hydratase / enoyl-CoA hydratase 2: hsd17b4.
(8) (6Z,9Z,12Z,15Z,18Z)-3-Oxotetracosapentaenoyl-CoA => (4Z,7Z,10Z,13Z,16Z)-Docosapentaenoyl-CoA. (4Z,7Z,10Z,13Z,16Z)-Docosapentaenoyl-CoA + Acetyl-CoA <=> CoA + (6Z,9Z,12Z,15Z,18Z)-3-Oxotetracosapentaenoyl-CoA (R07953, EC 2.3.1.16, 2.3.1.176). Catalysed by acetyl-CoA acyltransferase 1: acaa1, 129116999; sterol carrier protein 2: scp2a.

## Reaction sequence 21
(1) L-Tryptophan <=> L-Formylkynurenine. L-Tryptophan + Oxygen <=> L-Formylkynurenine (R00678, EC 1.13.11.11, 1.13.11.52). Catalysed by tryptophan 2,3-dioxygenase: tdo2a (129090208); indoleamine 2,3-dioxygenase: ido1 (129101507).
(2) L-Formylkynurenine <=> L-Kynurenine. L-Formylkynurenine + H2O <=> Formate + L-Kynurenine (R01959, EC 3.5.1.9). Catalysed by arylformamidase: afmid (129095699).
(3) L-Kynurenine <=> 3-Hydroxy-L-kynurenine. L-Kynurenine + Oxygen + NADPH + H+ <=> 3-Hydroxy-L-kynurenine + NADP+ + H2O (R01960, EC 1.14.13.9). Catalysed by kynurenine 3-monooxygenase: 129091969.
(4) 3-Hydroxy-L-kynurenine <=> 3-Hydroxyanthranilate. 3-Hydroxy-L-kynurenine + H2O <=> 3-Hydroxyanthranilate + L-Alanine (R02668, EC 3.7.1.3). Catalysed by kynureninase: 129095429, 129095430, 129112008.
(5) 3-Hydroxyanthranilate <=> 2-Amino-3-carboxymuconate semialdehyde. 3-Hydroxyanthranilate + Oxygen <=> 2-Amino-3-carboxymuconate semialdehyde (R02665, EC 1.13.11.6). Catalysed by 3-hydroxyanthranilate 3,4-dioxygenase: 129092219.
(6) 2-Amino-3-carboxymuconate semialdehyde <=> Quinolinate. Quinolinate + H2O <=> 2-Amino-3-carboxymuconate semialdehyde (R04293). Non-enzymatic.
(7) Quinolinate <=> Nicotinate D-ribonucleotide. Nicotinate D-ribonucleotide + Diphosphate + CO2 <=> Quinolinate + 5-Phospho-alpha-D-ribose 1-diphosphate (R03348, EC 2.4.2.19). Catalysed by nicotinate-nucleotide pyrophosphorylase (carboxylating): 129096192.
(8) Nicotinate D-ribonucleotide <=> Deamino-NAD+. ATP + Nicotinate D-ribonucleotide <=> Diphosphate + Deamino-NAD+ (R03005, EC 2.7.7.1, 2.7.7.18). Catalysed by nicotinamide mononucleotide adenylyltransferase: nmnat2 (129089243), 129089345, nmnat1 (129099778).
(9) Deamino-NAD+ <=> NAD+. ATP + Deamino-NAD+ + L-Glutamine + H2O <=> AMP + Diphosphate + NAD+ + L-Glutamate (R00257, EC 6.3.5.1). Catalysed by NAD+ synthase (glutamine-hydrolysing): nadsyn1 (129103484).

## Reaction sequence 22 (genes listed for only part of it)
(1) 4-Hydroxybenzoate + all-trans-Polyprenyl diphosphate <=> 4-Hydroxy-3-polyprenylbenzoate. all-trans-Polyprenyl diphosphate + 4-Hydroxybenzoate <=> 4-Hydroxy-3-polyprenylbenzoate + Diphosphate (R05000, EC 2.5.1.39). Catalysed by 4-hydroxybenzoate polyprenyltransferase: coq2 (129101211).
(2) 4-Hydroxy-3-polyprenylbenzoate <=> 3,4-Dihydroxy-5-polyprenylbenzoate. 4-Hydroxy-3-polyprenylbenzoate + 2 Reduced [2Fe-2S] ferredoxin + Oxygen + 2 H+ <=> 3,4-Dihydroxy-5-polyprenylbenzoate + 2 Oxidized [2Fe-2S] ferredoxin + H2O (R08770, EC 1.14.15.45). Catalysed by 4-hydroxy-3-polyprenylbenzoate 5-hydroxylase / 2-methoxy-6-polyprenylphenol 4-hydroxylase: coq6 (129103346).
(3) 3,4-Dihydroxy-5-polyprenylbenzoate <=> 3-Methoxy-4-hydroxy-5-polyprenylbenzoate. 3,4-Dihydroxy-5-polyprenylbenzoate + S-Adenosyl-L-methionine <=> 3-Methoxy-4-hydroxy-5-polyprenylbenzoate + S-Adenosyl-L-homocysteine (R08771, EC 2.1.1.114). Catalysed by polyprenyldihydroxybenzoate methyltransferase / 3-demethylubiquinol 3-O-methyltransferase: coq3 (129109895).
(4) 3-Methoxy-4-hydroxy-5-polyprenylbenzoate <=> 2-Polyprenyl-6-methoxyphenol. 3-Methoxy-4-hydroxy-5-polyprenylbenzoate <=> 2-Polyprenyl-6-methoxyphenol + CO2 (R08772, EC 4.1.1.130). Catalysed by 4-hydroxy-3-methoxy-5-polyprenylbenzoate decarboxylase: coq4 (129102856).
(5) 2-Polyprenyl-6-methoxyphenol <=> 2-Methoxy-6-all-trans-polyprenyl-1,4-benzoquinol. 2-Polyprenyl-6-methoxyphenol + 2 Reduced [2Fe-2S] ferredoxin + Oxygen + 2 H+ <=> 2-Methoxy-6-all-trans-polyprenyl-1,4-benzoquinol + 2 Oxidized [2Fe-2S] ferredoxin + H2O (R13426, EC 1.14.15.46). Catalysed by 4-hydroxy-3-polyprenylbenzoate 5-hydroxylase / 2-methoxy-6-polyprenylphenol 4-hydroxylase: coq6.
(6) 2-Methoxy-6-all-trans-polyprenyl-1,4-benzoquinol <=> 5-Methoxy-2-methyl-3-(all-trans-polyprenyl)benzene-1,4-diol. S-Adenosyl-L-methionine + 2-Methoxy-6-all-trans-polyprenyl-1,4-benzoquinol <=> S-Adenosyl-L-homocysteine + 5-Methoxy-2-methyl-3-(all-trans-polyprenyl)benzene-1,4-diol (R09737, EC 2.1.1.201). Catalysed by 2-methoxy-6-polyprenyl-1,4-benzoquinol methylase: coq5 (129101596).
(7) 5-Methoxy-2-methyl-3-(all-trans-polyprenyl)benzene-1,4-diol => 2-Polyprenyl-3-methyl-6-methoxy-1,4-benzoquinone. Reaction R13456. No gene is listed for this step.
(8) 2-Polyprenyl-3-methyl-6-methoxy-1,4-benzoquinone <=> 2-Polyprenyl-3-methyl-5-hydroxy-6-methoxy-1,4-benzoquinone. 2-Polyprenyl-3-methyl-6-methoxy-1,4-benzoquinone + NADH + Oxygen <=> 2-Polyprenyl-3-methyl-5-hydroxy-6-methoxy-1,4-benzoquinone + NAD+ + H2O (R13408, EC 1.14.13.253). Catalysed by 3-demethoxyubiquinone 3-hydroxylase (NADH): coq7 (129096154).
(9) 2-Polyprenyl-3-methyl-5-hydroxy-6-methoxy-1,4-benzoquinone <=> Ubiquinone. 2-Polyprenyl-3-methyl-5-hydroxy-6-methoxy-1,4-benzoquinone + S-Adenosyl-L-methionine <=> Ubiquinone + S-Adenosyl-L-homocysteine (R08781, EC 2.1.1.64). Catalysed by polyprenyldihydroxybenzoate methyltransferase / 3-demethylubiquinol 3-O-methyltransferase: coq3.

## Reaction sequence 23
(1) L-Tryptophan <=> L-Formylkynurenine. Reaction R00678 (tdo2a, ido1), as in step 1 of reaction sequence 21.
(2) L-Formylkynurenine <=> L-Kynurenine. Reaction R01959 (afmid), as in step 2 of reaction sequence 21.
(3) L-Kynurenine <=> 3-Hydroxy-L-kynurenine. Reaction R01960 (129091969), as in step 3 of reaction sequence 21.
(4) 3-Hydroxy-L-kynurenine <=> 3-Hydroxyanthranilate. Reaction R02668 (129095429, 129095430, 129112008), as in step 4 of reaction sequence 21.
(5) 3-Hydroxyanthranilate <=> 2-Amino-3-carboxymuconate semialdehyde. Reaction R02665 (129092219), as in step 5 of reaction sequence 21.
(6) 2-Amino-3-carboxymuconate semialdehyde <=> 2-Aminomuconate semialdehyde. 2-Amino-3-carboxymuconate semialdehyde <=> 2-Aminomuconate semialdehyde + CO2 (R04323, EC 4.1.1.45). Catalysed by aminocarboxymuconate-semialdehyde decarboxylase: acmsd (129104587).
(7) 2-Aminomuconate semialdehyde <=> 2-Aminomuconate. 2-Aminomuconate semialdehyde + NAD+ + H2O <=> 2-Aminomuconate + H+ + NADH (R03889, EC 1.2.1.32). Catalysed by aminomuconate-semialdehyde dehydrogenase: aldh8a1 (129106742).

## Reaction sequence 24
(1) Acetyl-CoA <=> Acetoacetyl-CoA. Reaction R00238 (acat2, acat1, acaa2, hadhb, acaa1, 129116999), as in step 28 of reaction sequence 2.
(2) Acetoacetyl-CoA + Acetyl-CoA <=> (S)-3-Hydroxy-3-methylglutaryl-CoA. (S)-3-Hydroxy-3-methylglutaryl-CoA + CoA <=> Acetyl-CoA + H2O + Acetoacetyl-CoA (R01978, EC 2.3.3.10). Catalysed by hydroxymethylglutaryl-CoA synthase: hmgcs1 (129102241).
(3) (S)-3-Hydroxy-3-methylglutaryl-CoA <=> (R)-Mevalonate. (R)-Mevalonate + CoA + 2 NADP+ <=> (S)-3-Hydroxy-3-methylglutaryl-CoA + 2 NADPH + 2 H+ (R02082, EC 1.1.1.34). Catalysed by hydroxymethylglutaryl-CoA reductase (NADPH): 129101368, 129101975.
(4) (R)-Mevalonate <=> (R)-5-Phosphomevalonate. ATP + (R)-Mevalonate <=> ADP + (R)-5-Phosphomevalonate (R02245, EC 2.7.1.36). Catalysed by mevalonate kinase: mvk (129101419).
(5) (R)-5-Phosphomevalonate <=> (R)-5-Diphosphomevalonate. ATP + (R)-5-Phosphomevalonate <=> ADP + (R)-5-Diphosphomevalonate (R03245, EC 2.7.4.2). Catalysed by phosphomevalonate kinase: pmvk (129109732).
(6) (R)-5-Diphosphomevalonate <=> Isopentenyl diphosphate. ATP + (R)-5-Diphosphomevalonate <=> ADP + Orthophosphate + Isopentenyl diphosphate + CO2 (R01121, EC 4.1.1.33). Catalysed by diphosphomevalonate decarboxylase: mvda (129104619).
(7) Isopentenyl diphosphate <=> Dimethylallyl diphosphate (R01123, EC 5.3.3.2). Catalysed by isopentenyl-diphosphate Delta-isomerase: idi1 (129110752).

## Reaction sequence 25
(1) Xanthine <=> Urate. Reaction R02103 (xdh), as in step 7 of reaction sequence 16. Alternatively: Reaction R02107 (xdh), as in step 7 of reaction sequence 16.
(2) Urate <=> 5-Hydroxyisourate. Urate + Oxygen + H2O <=> 5-Hydroxyisourate + Hydrogen peroxide (R02106, EC 1.7.3.3). Catalysed by urate oxidase: uox (129094377).
(3) 5-Hydroxyisourate <=> 5-Hydroxy-2-oxo-4-ureido-2,5-dihydro-1H-imidazole-5-carboxylate. 5-Hydroxyisourate + H2O <=> 5-Hydroxy-2-oxo-4-ureido-2,5-dihydro-1H-imidazole-5-carboxylate (R06601, EC 3.5.2.17). Catalysed by 5-hydroxyisourate hydrolase: 129103080, 129108455.
(4) 5-Hydroxy-2-oxo-4-ureido-2,5-dihydro-1H-imidazole-5-carboxylate <=> (S)-Allantoin. 5-Hydroxy-2-oxo-4-ureido-2,5-dihydro-1H-imidazole-5-carboxylate <=> (S)-Allantoin + CO2 (R06604, EC 4.1.1.97). Catalysed by 2-oxo-4-hydroxy-4-carboxy-5-ureidoimidazoline decarboxylase: urad (129110642).
(5) (S)-Allantoin <=> Allantoate. (S)-Allantoin + H2O <=> Allantoate (R02425, EC 3.5.2.5). Catalysed by allantoinase: zgc:103559 (129094480).
(6) Allantoate <=> Urea. Allantoate + H2O <=> (S)-Ureidoglycolate + Urea (R02422, EC 3.5.3.4). Catalysed by allantoicase: allc (129107136).

## Reaction sequence 26
(1) Cholesterol <=> 20alpha-Hydroxycholesterol. Cholesterol + Oxygen + 2 H+ + 2 Reduced adrenal ferredoxin <=> 20alpha-Hydroxycholesterol + H2O + 2 Oxidized adrenal ferredoxin (R01454, EC 1.14.15.6). Catalysed by cholesterol monooxygenase (side-chain-cleaving): 129107862.
(2) 20alpha-Hydroxycholesterol <=> 20alpha,22beta-Dihydroxycholesterol. 20alpha-Hydroxycholesterol + Oxygen + 2 Reduced adrenal ferredoxin + 2 H+ <=> 20alpha,22beta-Dihydroxycholesterol + H2O + 2 Oxidized adrenal ferredoxin (R04854, EC 1.14.15.6). Catalysed by cholesterol monooxygenase (side-chain-cleaving): 129107862.
(3) From the substrate of step 1: Cholesterol <=> 22(R)-Hydroxycholesterol. Cholesterol + Oxygen + 2 Reduced adrenal ferredoxin + 2 H+ <=> 22(R)-Hydroxycholesterol + H2O + 2 Oxidized adrenal ferredoxin (R02723, EC 1.14.15.6). Catalysed by cholesterol monooxygenase (side-chain-cleaving): 129107862.
(4) 22(R)-Hydroxycholesterol <=> 20alpha,22beta-Dihydroxycholesterol. 22(R)-Hydroxycholesterol + Oxygen + 2 Reduced adrenal ferredoxin + 2 H+ <=> 20alpha,22beta-Dihydroxycholesterol + H2O + 2 Oxidized adrenal ferredoxin (R04855, EC 1.14.15.6). Catalysed by cholesterol monooxygenase (side-chain-cleaving): 129107862.
(5) 20alpha,22beta-Dihydroxycholesterol <=> Pregnenolone. 20alpha,22beta-Dihydroxycholesterol + Oxygen + 2 Reduced adrenal ferredoxin + 2 H+ <=> 4-Methylpentanal + Pregnenolone + 2 H2O + 2 Oxidized adrenal ferredoxin (R03933, EC 1.14.15.6). Catalysed by cholesterol monooxygenase (side-chain-cleaving): 129107862.
(6) Pregnenolone <=> Progesterone. Pregnenolone + NAD+ <=> Progesterone + NADH + H+ (R02216, EC 1.1.1.145, 5.3.3.1). Catalysed by 3beta-hydroxy-Delta5-steroid dehydrogenase / steroid Delta-isomerase: hsd3b1 (129104536).

## Reaction sequence 27
(1) Pregnenolone <=> 17alpha-Hydroxypregnenolone. Pregnenolone + [Reduced NADPH---hemoprotein reductase] + Oxygen <=> 17alpha-Hydroxypregnenolone + [Oxidized NADPH---hemoprotein reductase] + H2O (R03783, EC 1.14.14.19). Catalysed by steroid 17alpha-monooxygenase / 17alpha-hydroxyprogesterone deacetylase: cyp17a1 (129091901), 129093054.
(2) 17alpha-Hydroxypregnenolone <=> Dehydroepiandrosterone. 17alpha-Hydroxypregnenolone + [Reduced NADPH---hemoprotein reductase] + Oxygen <=> Dehydroepiandrosterone + Acetate + [Oxidized NADPH---hemoprotein reductase] + H2O (R08517, EC 1.14.14.32). Catalysed by steroid 17alpha-monooxygenase / 17alpha-hydroxyprogesterone deacetylase: cyp17a1, 129093054.
(3) Dehydroepiandrosterone <=> Androstenedione. Dehydroepiandrosterone + NAD+ <=> Androstenedione + NADH + H+ (R01837, EC 1.1.1.145, 5.3.3.1). Catalysed by 3beta-hydroxy-Delta5-steroid dehydrogenase / steroid Delta-isomerase: hsd3b1.
(4) Androstenedione <=> 19-Hydroxyandrost-4-ene-3,17-dione. Androstenedione + [Reduced NADPH---hemoprotein reductase] + Oxygen <=> 19-Hydroxyandrost-4-ene-3,17-dione + [Oxidized NADPH---hemoprotein reductase] + H2O (R01840, EC 1.14.14.14). Catalysed by aromatase: cyp19a1a (129105323), cyp19a1b (129108358).
(5) 19-Hydroxyandrost-4-ene-3,17-dione <=> 19-Oxoandrost-4-ene-3,17-dione. 19-Hydroxyandrost-4-ene-3,17-dione + [Reduced NADPH---hemoprotein reductase] + Oxygen <=> 19-Oxoandrost-4-ene-3,17-dione + [Oxidized NADPH---hemoprotein reductase] + 2 H2O (R04759, EC 1.14.14.14). Catalysed by aromatase: cyp19a1a, cyp19a1b.
(6) 19-Oxoandrost-4-ene-3,17-dione <=> Estrone. 19-Oxoandrost-4-ene-3,17-dione + Oxygen + [Reduced NADPH---hemoprotein reductase] <=> Estrone + Formate + [Oxidized NADPH---hemoprotein reductase] + H2O (R02351, EC 1.14.14.14). Catalysed by aromatase: cyp19a1a, cyp19a1b.

## Reaction sequence 28
(1) Uracil <=> 5,6-Dihydrouracil. 5,6-Dihydrouracil + NADP+ <=> Uracil + NADPH + H+ (R00978, EC 1.3.1.2). Catalysed by dihydropyrimidine dehydrogenase (NADP+): dpydb (129094237).
(2) 5,6-Dihydrouracil <=> 3-Ureidopropionate. 5,6-Dihydrouracil + H2O <=> 3-Ureidopropionate (R02269, EC 3.5.2.2). Catalysed by dihydropyrimidinase: dpys (129109165).
(3) 3-Ureidopropionate <=> beta-Alanine. 3-Ureidopropionate + H2O <=> beta-Alanine + CO2 + Ammonia (R00905, EC 3.5.1.6). Catalysed by beta-ureidopropionase: upb1 (129101339).
(4) New starting compound: Thymine <=> (R)-5,6-Dihydrothymine. (R)-5,6-Dihydrothymine + NADP+ <=> Thymine + NADPH + H+ (R01415, EC 1.3.1.2). Catalysed by dihydropyrimidine dehydrogenase (NADP+): dpydb.
(5) (R)-5,6-Dihydrothymine <=> (R)-3-Ureidoisobutyrate. (R)-5,6-Dihydrothymine + H2O <=> (R)-3-Ureidoisobutyrate (R03055, EC 3.5.2.2). Catalysed by dihydropyrimidinase: dpys.
(6) (R)-3-Ureidoisobutyrate <=> (R)-3-Amino-2-methylpropanoate. (R)-3-Ureidoisobutyrate + H2O <=> (R)-3-Amino-2-methylpropanoate + CO2 + Ammonia (R04666, EC 3.5.1.6). Catalysed by beta-ureidopropionase: upb1.

## Reaction sequence 29
(1) L-Tyrosine <=> 3-(4-Hydroxyphenyl)pyruvate. L-Tyrosine + 2-Oxoglutarate <=> 3-(4-Hydroxyphenyl)pyruvate + L-Glutamate (R00734, EC 2.6.1.1, 2.6.1.5). Catalysed by tyrosine aminotransferase: tat; aspartate aminotransferase, cytoplasmic: got1 (129092096), 129095311, got1l1 (129100747); aspartate aminotransferase, mitochondrial: got2b (129100269). Alternatively: L-Tyrosine + H2O + Oxygen <=> 3-(4-Hydroxyphenyl)pyruvate + Ammonia + Hydrogen peroxide (R00729, EC 1.4.3.2). Catalysed by L-amino-acid oxidase: 129093284, 129093496, il4i1 (129094755).
(2) 3-(4-Hydroxyphenyl)pyruvate <=> Homogentisate. 3-(4-Hydroxyphenyl)pyruvate + Oxygen <=> Homogentisate + CO2 (R02521, EC 1.13.11.27). Catalysed by 4-hydroxyphenylpyruvate dioxygenase: hpdb (129100943), hpda (129113215).
(3) Homogentisate <=> 4-Maleylacetoacetate. Homogentisate + Oxygen <=> 4-Maleylacetoacetate (R02519, EC 1.13.11.5). Catalysed by homogentisate 1,2-dioxygenase: hgd (129110852).
(4) 4-Maleylacetoacetate <=> 4-Fumarylacetoacetate (R03181, EC 5.2.1.2). Catalysed by maleylacetoacetate isomerase: gstz1 (129103092).
(5) 4-Fumarylacetoacetate <=> Acetoacetate + Fumarate. Acetoacetate + Fumarate <=> 4-Fumarylacetoacetate + H2O (R01364, EC 3.7.1.2). Catalysed by fumarylacetoacetase: fah (129106935).

## Reaction sequence 30
(1) GTP <=> Formamidopyrimidine nucleoside triphosphate. GTP + H2O <=> Formamidopyrimidine nucleoside triphosphate (R00428, EC 3.5.4.16). Catalysed by GTP cyclohydrolase IA: gch2 (129091840), 129094706, gch1 (129102621).
(2) Formamidopyrimidine nucleoside triphosphate <=> 2,5-Diaminopyrimidine nucleoside triphosphate. Formamidopyrimidine nucleoside triphosphate + H2O <=> 2,5-Diaminopyrimidine nucleoside triphosphate + Formate (R05046, EC 3.5.4.16). Catalysed by GTP cyclohydrolase IA: gch2, 129094706, gch1.
(3) 2,5-Diaminopyrimidine nucleoside triphosphate <=> 2,5-Diamino-6-(5'-triphosphoryl-3',4'-trihydroxy-2'-oxopentyl)-amino-4-oxopyrimidine (R05048, EC 3.5.4.16). Catalysed by GTP cyclohydrolase IA: gch2, 129094706, gch1.
(4) 2,5-Diamino-6-(5'-triphosphoryl-3',4'-trihydroxy-2'-oxopentyl)-amino-4-oxopyrimidine <=> 7,8-Dihydroneopterin 3'-triphosphate. 7,8-Dihydroneopterin 3'-triphosphate + H2O <=> 2,5-Diamino-6-(5'-triphosphoryl-3',4'-trihydroxy-2'-oxopentyl)-amino-4-oxopyrimidine (R04639, EC 3.5.4.16). Catalysed by GTP cyclohydrolase IA: gch2, 129094706, gch1.
(5) 7,8-Dihydroneopterin 3'-triphosphate <=> 6-Pyruvoyltetrahydropterin. 7,8-Dihydroneopterin 3'-triphosphate <=> 6-Pyruvoyltetrahydropterin + Triphosphate (R04286, EC 4.2.3.12). Catalysed by 6-pyruvoyltetrahydropterin/6-carboxytetrahydropterin synthase: pts (129091159).
(6) 6-Pyruvoyltetrahydropterin <=> Tetrahydrobiopterin. Tetrahydrobiopterin + 2 NADP+ <=> 6-Pyruvoyltetrahydropterin + 2 NADPH + 2 H+ (R08208, EC 1.1.1.153). Catalysed by sepiapterin reductase: spra (129102324).

## Reaction sequence 31
(1) UDP <=> dUDP. Reaction R02018 (129112616, 129113178, rrm2b, 129106906, 129106931), as in step 7 of reaction sequence 17.
(2) dUDP <=> dUTP. Reaction R02331 (129091219, nme7, nme4, 129098043, nme3, nme6, 129117066, ak9), as in step 8 of reaction sequence 17.
(3) dUTP <=> dUMP. dUTP + H2O <=> dUMP + Diphosphate (R02100, EC 3.6.1.23). Catalysed by dUTP diphosphatase: dut (129106757).
(4) dUMP <=> dTMP. dUMP + 5,10-Methylenetetrahydrofolate <=> Dihydrofolate + dTMP (R02101, EC 2.1.1.45). Catalysed by thymidylate synthase: tyms (129110594).
(5) dTMP <=> dTDP. ATP + dTMP <=> ADP + dTDP (R02094, EC 2.7.4.9). Catalysed by dTMP kinase: dtymk (129094202).
(6) dTDP <=> dTTP. ATP + dTDP <=> ADP + dTTP (R02093, EC 2.7.4.6). Catalysed by nucleoside-diphosphate kinase: 129091219, nme7, nme4, 129098043, nme3, nme6, 129117066; adenylate/nucleoside-diphosphate kinase: ak9.

## Reaction sequence 32
(1) UDP-N-acetyl-alpha-D-glucosamine <=> N-Acetyl-D-mannosamine. UDP-N-acetyl-alpha-D-glucosamine + H2O <=> N-Acetyl-D-mannosamine + UDP (R00414, EC 3.2.1.183). Catalysed by bifunctional UDP-N-acetylglucosamine 2-epimerase / N-acetylmannosamine kinase: gne (129095305).
(2) N-Acetyl-D-mannosamine <=> N-Acetyl-D-mannosamine 6-phosphate. ATP + N-Acetyl-D-mannosamine <=> ADP + N-Acetyl-D-mannosamine 6-phosphate (R02705, EC 2.7.1.60). Catalysed by bifunctional UDP-N-acetylglucosamine 2-epimerase / N-acetylmannosamine kinase: gne.
(3) N-Acetyl-D-mannosamine 6-phosphate <=> N-Acetylneuraminate 9-phosphate. N-Acetylneuraminate 9-phosphate + Orthophosphate <=> N-Acetyl-D-mannosamine 6-phosphate + Phosphoenolpyruvate + H2O (R04435, EC 2.5.1.56, 2.5.1.57). Catalysed by sialic acid synthase: 129095925, nansa (129096028).
(4) N-Acetylneuraminate 9-phosphate <=> N-Acetylneuraminate. N-Acetylneuraminate 9-phosphate + H2O <=> N-Acetylneuraminate + Orthophosphate (R01805, EC 3.1.3.29). Catalysed by N-acylneuraminate-9-phosphatase: nanp (129092623).
(5) N-Acetylneuraminate <=> CMP-N-acetylneuraminate. CTP + N-Acetylneuraminate <=> Diphosphate + CMP-N-acetylneuraminate (R01117, EC 2.7.7.43). Catalysed by N-acylneuraminate/3-deoxy-D-glycero-D-galacto-nononate cytidylyltransferase: cmasa (129093456).
(6) CMP-N-acetylneuraminate <=> CMP-N-glycoloylneuraminate. CMP-N-acetylneuraminate + 2 Ferrocytochrome b5 + Oxygen + 2 H+ <=> CMP-N-glycoloylneuraminate + 2 Ferricytochrome b5 + H2O (R01115, EC 1.14.18.2). Catalysed by CMP-N-acetylneuraminate monooxygenase: cmah (129112854).

## Reaction sequence 33
(1) Pregnenolone <=> 17alpha-Hydroxypregnenolone. Reaction R03783 (cyp17a1, 129093054), as in step 1 of reaction sequence 27.
(2) 17alpha-Hydroxypregnenolone <=> Dehydroepiandrosterone. Reaction R08517 (cyp17a1, 129093054), as in step 2 of reaction sequence 27.
(3) Dehydroepiandrosterone <=> Androstenedione. Reaction R01837 (hsd3b1), as in step 3 of reaction sequence 27.
(4) Androstenedione <=> Testosterone. Testosterone + NAD+ <=> Androstenedione + NADH + H+ (R01836, EC 1.1.1.239). Catalysed by 17beta-estradiol 17-dehydrogenase / 3alpha(17beta)-hydroxysteroid dehydrogenase (NAD+): hsd17b2 (129108857); 17beta-estradiol 17-dehydrogenase / 3alpha(17beta)-hydroxysteroid dehydrogenase (NAD+) / 3-oxoacyl-[acyl-carrier protein] reductase alpha subunit: hsd17b8 (129097384). Alternatively: Testosterone + NADP+ <=> Androstenedione + NADPH + H+ (R01838, EC 1.1.1.64). Catalysed by testosterone 17beta-dehydrogenase (NADP+): hsd17b3 (129101846).
(5) Testosterone <=> Dihydrotestosterone. Dihydrotestosterone + NADP+ <=> Testosterone + NADPH + H+ (R02497, EC 1.3.1.22). Catalysed by 3-oxo-5-alpha-steroid 4-dehydrogenase 1: srd5a1 (129097482); 3-oxo-5-alpha-steroid 4-dehydrogenase 2: srd5a2b (129092659), 129114750; 3-oxo-5-alpha-steroid 4-dehydrogenase 3 / polyprenol reductase: srd5a3 (129094565).

## Reaction sequence 34
(1) Progesterone <=> 17alpha-Hydroxyprogesterone. Progesterone + [Reduced NADPH---hemoprotein reductase] + Oxygen <=> 17alpha-Hydroxyprogesterone + [Oxidized NADPH---hemoprotein reductase] + H2O (R02211, EC 1.14.14.19). Catalysed by steroid 17alpha-monooxygenase / 17alpha-hydroxyprogesterone deacetylase: cyp17a1, 129093054.
(2) 17alpha-Hydroxyprogesterone <=> 11-Deoxycortisol. 17alpha-Hydroxyprogesterone + [Reduced NADPH---hemoprotein reductase] + Oxygen <=> 11-Deoxycortisol + [Oxidized NADPH---hemoprotein reductase] + H2O (R03326, EC 1.14.14.16). Catalysed by steroid 21-monooxygenase: cyp21a2 (129110074).
(3) 11-Deoxycortisol <=> Cortisol. 11-Deoxycortisol + 2 Reduced ferredoxin + Oxygen + 2 H+ <=> Cortisol + 2 Oxidized ferredoxin + H2O (R02843, EC 1.14.15.4). Catalysed by steroid 11beta-monooxygenase: 129110285.
(4) Cortisol <=> Cortisone. Cortisol + NAD+ <=> Cortisone + NADH + H+ (R02834, EC 1.1.1.-). Catalysed by corticosteroid 11-beta-dehydrogenase isozyme 2: hsd11b2 (129102842). Alternatively: Cortisol + NADP+ <=> Cortisone + NADPH + H+ (R02836, EC 1.1.1.146). Catalysed by corticosteroid 11-beta-dehydrogenase isozyme 1: hsd11b1la (129094510).

## Reaction sequence 35
(1) Ammonia <=> Carbamoyl phosphate. 2 ATP + Ammonia + CO2 + H2O <=> 2 ADP + Orthophosphate + Carbamoyl phosphate (R00149, EC 6.3.4.16). Catalysed by carbamoyl-phosphate synthase (ammonia): cps1 (129104485).
(2) Carbamoyl phosphate + L-Ornithine <=> L-Citrulline. Carbamoyl phosphate + L-Ornithine <=> Orthophosphate + L-Citrulline (R01398, EC 2.1.3.3). Catalysed by ornithine carbamoyltransferase: otc (129104765).
(3) L-Citrulline + L-Aspartate <=> N-(L-Arginino)succinate. ATP + L-Citrulline + L-Aspartate <=> AMP + Diphosphate + N-(L-Arginino)succinate (R01954, EC 6.3.4.5). Catalysed by argininosuccinate synthase: ass1 (129102116).
(4) N-(L-Arginino)succinate <=> L-Arginine + Fumarate. N-(L-Arginino)succinate <=> Fumarate + L-Arginine (R01086, EC 4.3.2.1). Catalysed by argininosuccinate lyase: asl (129113600).
(5) L-Arginine <=> L-Ornithine + Urea. L-Arginine + H2O <=> L-Ornithine + Urea (R00551, EC 3.5.3.1). Catalysed by arginase: arg1 (129091155), arg2 (129103443).

Name of this pathway: Metabolic pathways - Anoplopoma fimbria (sablefish)
KEGG pathway afb01100
